NAD metabolism in Escherichia coli TW14301
Subsystem of AGORA2 Escherichia coli TW14301, a genome-scale metabolic model of Escherichia coli TW14301, version 2.01. It holds 18 reactions and 16 genes.

1. L-aspartate oxidase, EC 1.4.3.16
   L-aspartate + H2O + O2 => Hydrogen peroxide + Ammonium + Oxaloacetate  (cytosol)
   Genes: ECTW14301_RS09120
   MetaNetX MNXR81763

2. L-aspartate oxidase, EC 1.4.3.16
   L-aspartate + Fumarate => H+ + Iminoaspartate + Succinate  (cytosol)

3. quinolinate synthase, EC 4.1.99.-
   Dihydroxyacetone phosphate + Iminoaspartate => 2 H2O + phosphate + quinolinate(2-)  (cytosol)
   Genes: 1005526.3.880.peg
   MetaNetX MNXR84092

4. Nicotinate-Nucleotide Diphosphorylase (Carboxylating), EC 2.4.2.19
   2 H+ + 5-Phospho-alpha-D-ribose 1-diphosphate + quinolinate(2-) => CO2 + Nicotinate D-ribonucleotide + Diphosphate  (cytosol)
   Genes: 1005526.3.200.peg
   Rhea 12736; KEGG R03348; MetaNetX MNXR101980

5. Nicotinate-Nucleotide Adenylyltransferase, EC 2.7.7.1, 2.7.7.18
   ATP + H+ + Nicotinate D-ribonucleotide => Deamino-NAD+ + Diphosphate  (cytosol)
   Genes: 1005526.3.772.peg
   Rhea 22863; KEGG R03005; MetaNetX MNXR101978

6. NAD synthase (nh3), EC 6.3.1.5, 6.3.5.1
   ATP + Deamino-NAD+ + Ammonium => AMP + H+ + NAD+ + Diphosphate  (cytosol)
   Genes: 1005526.3.2245.peg
   Rhea 21191; KEGG R00189; MetaNetX MNXR101897

7. Nicotinate-nucleotide dimethylbenzimidazole phosphoribosyltransferase, EC 2.4.2.21
   5,6-Dimethylbenzimidazole + Nicotinate D-ribonucleotide => N1-(5-Phospho-alpha-D-ribosyl)-5,6-dimethylbenzimidazole + H+ + Nicotinate  (cytosol)
   Genes: ECTW14301_RS12390
   MetaNetX MNXR3837

8. NAPRTase, EC 2.4.2.11
   H+ + Nicotinate + 5-Phospho-alpha-D-ribose 1-diphosphate => Nicotinate D-ribonucleotide + Diphosphate  (cytosol)
   Genes: ECTW14301_RS19360
   MetaNetX MNXR101910

9. Nicotinate D-Ribonucleotide Phosphohydrolase, EC 3.1.3.-, 3.1.3.5
   H2O + Nicotinate D-ribonucleotide => Nicotinate D-ribonucleoside + phosphate  (cytosol)
   Genes: ECTW14301_RS21605
   Rhea 30938; KEGG R03346; MetaNetX MNXR102027

10. nucleotide phosphatase, EC 2.4.2.1
   H+ + Nicotinate + alpha-D-Ribose 1-phosphate <=> Nicotinate D-ribonucleoside + phosphate  (cytosol)
   Genes: ECTW14301_RS00200
   MetaNetX MNXR3856

11. L-aspartate oxidase, EC 1.4.3.16
   L-aspartate + O2 => Hydrogen peroxide + H+ + Iminoaspartate  (cytosol)
   Genes: 1005526.3.3261.peg
   MetaNetX MNXR81767

12. NAD Kinase, EC 2.7.1.23
   ATP + NAD+ => ADP + H+ + NADP+  (cytosol)
   Genes: ECTW14301_RS08950
   Rhea 18632; KEGG R00104; MetaNetX MNXR101882

13. NAD kinase (dTTP), EC 2.7.1.23
   dTTP + NAD+ => dTDP + H+ + NADP+  (cytosol)
   Genes: ECTW14301_RS08950
   MetaNetX MNXR94325

14. nicotinamide-nucleotide adenylyltransferase, EC 2.7.7.1, 2.7.7.18
   ATP + H+ + NMN => NAD+ + Diphosphate  (cytosol)
   Genes: ECTW14301_RS00170
   Rhea 21363; KEGG R00137; MetaNetX MNXR95841

15. NMN phosphatase, EC 3.1.3.2
   ADP + H+ + NMN => ATP + N-Ribosylnicotinamide  (cytosol)
   Genes: ECTW14301_RS00170
   MetaNetX MNXR4644

16. Purine-Nucleoside Phosphorylase, EC 2.4.2.-, 2.4.2.1
   phosphate + N-Ribosylnicotinamide <=> H+ + Nicotinamide + alpha-D-Ribose 1-phosphate  (cytosol)
   Genes: ECTW14301_RS00200
   KEGG R02294; MetaNetX MNXR103048

17. nicotinamidase, EC 3.5.1.19
   H2O + Nicotinamide => Nicotinate + Ammonium  (cytosol)
   Genes: ECTW14301_RS13675
   MetaNetX MNXR83458

18. NAD(P) transhydrogenase (B-specific), EC 1.6.1.1
   NAD+ + NADPH <=> NADH + NADP+  (cytosol)
   Genes: ECTW14301_RS02240 or ECTW14301_RS14485 or ECTW14301_RS14490
   MetaNetX MNXR3771

Genes: ECTW14301_RS09120, 1005526.3.3261.peg, ECTW14301_RS08950, 1005526.3.2245.peg, ECTW14301_RS19360, ECTW14301_RS00170, ECTW14301_RS13675, 1005526.3.772.peg, ECTW14301_RS12390, 1005526.3.200.peg, ECTW14301_RS00200, ECTW14301_RS21605, 1005526.3.880.peg, ECTW14301_RS02240, ECTW14301_RS14485, ECTW14301_RS14490